Hemostasis (Pikarz/reactome-sim): Transport (part 1 of 2)
Organism: an organism or community that the file does not name
188 reactions.
The model file names no subsystems; reactions are grouped by the subsystem or pathway that their identifiers have in BiGG, VMH, KEGG or MetaCyc, so a group may be only a fragment of its pathway.

- Talin:RIAM complex:ECM ligands: 2X(Integrin alphaIIb beta3:p(Y530)-SRC:CSK) [plasma membrane] → Talin:RIAM complex:ECM ligands: 2X(Integrin alphaIIb beta3:Inactive (p-Y530)-SRC) [plasma membrane] + 2 CSK [cytosol]. Release of CSK from SRC, no gene assigned. PMID 1722201, 16005629, 11940607.
- 2 H2O [cytosol] + Talin:RIAM complex:ECM ligands: 2X(Integrin alphaIIb beta3:Inactive (p-Y530)-SRC) [plasma membrane] → Talin:RIAM complex:ECM ligands: 2X(Integrin alphaIIb beta3:SRC) [plasma membrane] + 2 Pi [cytosol]. Dephosphorylation of inactive SRC by PTPB1 (EC 3.1.3.48), no gene assigned. PMID 16115959, 16005629, 7532003.
- Talin:RIAM complex:ECM ligands: 2X(Integrin alphaIIb beta3:SRC) [plasma membrane] + 2 ATP [cytosol] → 2 ADP [cytosol] + Talin:RIAM complex:ECM ligands:2X(Integrin alphaIIb beta3:Active p-Y419-SRC) [plasma membrane]. Autophosphorylation of SRC (EC 2.7.10.2), no gene assigned. PMID 16005629.
- PTK2 [cytosol] + Talin:RIAM complex:ECM ligands:2X(Integrin alphaIIb beta3:Active p-Y419-SRC) [plasma membrane] → Talin:RIAM complex: ECM ligands:Integrin alphaIIb beta3:Active (p-Y419)- SRC:PTK2 [plasma membrane]. Translocation of PTK2 to Focal complexes, no gene assigned. PMID 11476890, 16919435, 16005629.
- ATP [cytosol] + Talin:RIAM complex: ECM ligands:Integrin alphaIIb beta3:Active (p-Y419)- SRC:PTK2 [plasma membrane] → Talin:RIAM complex:ECM ligands: alphaIIb beta3:Active p-Y419-SRC:pY397-PTK2 [plasma membrane] + ADP [cytosol]. Autophosphorylation of PTK2 at Y397 (EC 2.7.10.2), no gene assigned. PMID 11476890, 16919435.
- Talin:RIAM complex:ECM ligands: alphaIIb beta3:Active p-Y419-SRC:pY397-PTK2 [plasma membrane] + 5 ATP [cytosol] → 5 ADP [cytosol] + Talin:RIAM complex:ECM ligands: Integrin alphaIIb beta3:Active (p-Y419)-SRC:p-6Y-PTK2 [plasma membrane]. Phosphorylation of pPTK2 by SRC (EC 2.7.10.2), no gene assigned. PMID 11476890, 16919435.
- BCAR1 [cytosol] + Talin:RIAM complex:ECM ligands: Integrin alphaIIb beta3:Active (p-Y419)-SRC:p-6Y-PTK2 [plasma membrane] → BCAR1:Talin:RIAM:ECM ligands:alphaIIb beta3:p-Y419 SRC:p-6Y-PTK2 [plasma membrane]. Recruitment of BCAR1 to PTK2 complex, no gene assigned. PMID 8649368, 16581250, 16919435.
- ATP [cytosol] + BCAR1:Talin:RIAM:ECM ligands:alphaIIb beta3:p-Y419 SRC:p-6Y-PTK2 [plasma membrane] → p-BCAR1:Talin:RIAM:ECM ligands:alphaIIb beta3:p-Y419 SRC:p-6Y-PTK2 [plasma membrane] + ADP [cytosol]. Phosphorylation of BCAR1 by SRC-PTK2 complex (EC 2.7.10.2), no gene assigned. PMID 16581250, 12585966, 12640026, 8621540.
- p-BCAR1:Talin:RIAM:ECM ligands:alphaIIb beta3:p-Y419 SRC:p-6Y-PTK2 [plasma membrane] + CRK [cytosol] → CRK:p-BCAR1:Talin:RIAM:ECM ligands:alphaIIb beta3:p-Y419 SRC:p-6Y-PTK2 [plasma membrane]. Crk binding to p130cas, no gene assigned. PMID 12640026, 16581250, 10777559.
- Talin:RIAM complex:ECM ligands: Integrin alphaIIb beta3:Active (p-Y419)-SRC:p-6Y-PTK2 [plasma membrane] + GRB2-1 [cytosol] → GRB2 bound to pPTK2 in Focal adhesion [plasma membrane]. Recruitment of GRB2 to p-PTK2, no gene assigned. PMID 12005431, 7997267, 9566877, 2809592.
- GRB2 bound to pPTK2 in Focal adhesion [plasma membrane] + SOS1 [cytosol] → GRB2:SOS:p-PTK2:Focal adhesion [plasma membrane]. Interaction of SOS with GRB2 bound to FADK1, no gene assigned. PMID 7997267.
- 2 SYK [cytosol] + Talin:RIAM complex:ECM ligands:2X(Integrin alphaIIb beta3:Active p-Y419-SRC) [plasma membrane] → Talin:RIAM:ECM ligands:2X (Integrin alphaIIb beta3:Active (p-Y419)-SRC):SYK [plasma membrane]. SYK binds to integrin alphaIIb beta3, no gene assigned. PMID 9351824, 12171941, 11940607, 17055557, 15205259.
- 2 ATP [cytosol] + Talin:RIAM:ECM ligands:2X (Integrin alphaIIb beta3:Active (p-Y419)-SRC):SYK [plasma membrane] → 2 ADP [cytosol] + Talin:RIAM:ECM ligands:2X(Integrin alphaIIb beta3:Active (p-Y419)-SRC):p(Y)-SYK [plasma membrane]. SYK activation by SRC (EC 2.7.10.2), no gene assigned. PMID 9351824, 7513017, 7961845.
- ADP:P2RY12:G-protein Gi (inactive) [plasma membrane] + GTP [cytosol] → GDP [cytosol] + ADP:P2RY12:G-protein Gi (active) [plasma membrane]. Gi activation by P2Y purinoceptor 12, no gene assigned. PMID 11196645, 8554519.
- ADP:P2RY12:G-protein Gi (active) [plasma membrane] → G-protein beta-gamma complex [plasma membrane] + P2RY12 [plasma membrane] + ADP [extracellular region] + G alpha (i): GTP [plasma membrane]. Dissociation of the P2Y purinoceptor 12:Gi complex, no gene assigned. PMID 18577758, 8736705.
- P2RY12 [plasma membrane] + ADP [extracellular region] → P2RY12:ADP [plasma membrane]. P2RY12 binds ADP, no gene assigned. PMID 14573771, 12560222, 11196645.
- PRTN3:CD177 [plasma membrane] + PROCR(18-?) [extracellular region] → PROCR(18-?):PRTN3:CD177 [plasma membrane]. Soluble PROCR binds PRTN3:CD177, no gene assigned. PMID 11035113, 10975855, 22266279, 23202369, 10725228.
- Factor Xa inhibitors [extracellular region] + factor Xa [plasma membrane] → factor Xa:Factor Xa inhibitors [plasma membrane]. Factor Xa inhibitors binds Xa, no gene assigned. PMID 16161994, 19297154, 24554904, 25855704, 23683607, 25352938, 19170587, 21434944, 26780737.
- Integrin alpha IIb beta 3:p-Y530-SRC:CSK:Talin:RIAM complex:p-Y427-SHC [plasma membrane] → p-Y427-SHC1 [cytosol] + Integrin alphaIIb beta3:p-Y530-SRC:CSK:Talin:RIAM complex [plasma membrane]. SHC1 dissociates from integrin alphaIIb beta3, no gene assigned. PMID 10964917, 8755247.
- SHC1 [cytosol] + Integrin alphaIIb beta3:p-Y530-SRC:CSK:Talin:RIAM complex [plasma membrane] → Integrin alphaIIb beta 3:p(Y530)-SRC:CSK:Talin:RIAM complex:SHC [plasma membrane]. Activated integrin alphaIIb beta3 binds SHC1, no gene assigned. PMID 8631894, 10548108, 10964917.
- Integrin alphaIIb beta3 ECM ligands [extracellular region] + Integrin binding divalent cations [extracellular region] + Integrin alphaIIb beta3:p-Y530-SRC:CSK:Talin:RIAM complex [plasma membrane] → Focal complex [plasma membrane]. Interaction of integrin alphaIIb beta3 with Fibrinogen, no gene assigned. PMID 14754902, 10446041, 16040750, 10508650, 11468358.
- F8 precursor [endoplasmic reticulum lumen] → factor VIII [extracellular region]. FVIII is secreted, no gene assigned. PMID 9607108, 7727775, 26473492, 3129422, 9834200, 23709226, 8051097, 15886209, 12871539, 16326897, 9525969, 20351306, 26065652, 20817851, 16569771, 1427887, 31399527, 9684335, 10684647, 6438527, 6438528, 24705491, 9657426, 7730335, 9305856, 28270892, 24118899, 8338874, 19336741, 6438526, 3932885, 17621.
- 2 ORAI dimer [plasma membrane] + STIM1 Dimer [endoplasmic reticulum membrane] → CRAC channel [plasma membrane]. STIM1 activation of CRAC, no gene assigned. PMID 18596693, 19249086, 18187424, 17452328, 17703229, 17965774, 23890118, 16921385, 18952890, 18769136.
- Factor VII:Ca2+ [extracellular region] + PalmC, 2HC-F3 [plasma membrane] → TF:F7 [plasma membrane]. tissue factor (TF) + factor VII (F7) -> TF:F7 complex, no gene assigned. PMID 3527261, 1874730, 8900128, 14756558, 24452853, 30861549, 8578528, 3275472, 7354023, 3488776, 28150568, 22652793, 8136382, 8427965.
- factor X [extracellular region] + TF:F7 [plasma membrane] → factor X activation peptide [extracellular region] + TF:FVII:FXa [plasma membrane]. TF:FVII+FX -> TF:FVII:FXa + FX activation peptide (TF:F7 catalyst) (EC 3.4.21.1, 3.4.21.10, 3.4.21.102, 3.4.21.20, 3.4.21.21, 3.4.21.22, 3.4.21.26, 3.4.21.27, 3.4.21.34, 3.4.21.35, 3.4.21.36, 3.4.21.38, 3.4.21.39, 3.4.21.4, 3.4.21.41, 3.4.21.42, 3.4.21.43, 3.4.21.45, 3.4.21.46, 3.4.21.47, 3.4.21.48, 3.4.21.5, 3.4.21.53, 3.4.21.54, 3.4.21.59, 3.4.21.6, 3.4.21.61, 3.4.21.62, 3.4.21.68, 3.4.21.69, 3.4.21.7, 3.4.21.71, 3.4.21.73, 3.4.21.75, 3.4.21.78, 3.4.21.79, 3.4.21.83, 3.4.21.88, 3.4.21.9, 3.4.21.92, 3.4.21.93, 3.4.21.94), no gene assigned. PMID 6980899, 3527261, 3275472, 33917935, 22652793, 14750502, 20156644, 1932002, 31003762, 8900128, 14756558, 17200119, 35853076, 33893900, 8598903, 21622226, 3488776, 11723140, 25403348, 16757484, 14579355, 8639673, 3261869.
- factor VIIIa:factor IXa [plasma membrane] + 11xCbxE-PROS1 [extracellular region] → FVIIIa:FIXa:PROS1 [plasma membrane]. Factor IXa binds protein S, no gene assigned. PMID 29419409, 22904276.
- HSPA5 [endoplasmic reticulum membrane] → HSPA5 [extracellular region]. Release of 78 kDa glucose-regulated protein, no gene assigned. PMID 6457647, 14630798.
- PAR3, 4 [plasma membrane] → Thrombin-activated PARs [plasma membrane] + PAR N-teminal fragments [extracellular region]. Activated thrombin (factor IIa) cleaves PAR3,4, activating them (EC 3.4.21.1, 3.4.21.10, 3.4.21.102, 3.4.21.20, 3.4.21.21, 3.4.21.22, 3.4.21.26, 3.4.21.27, 3.4.21.34, 3.4.21.35, 3.4.21.36, 3.4.21.38, 3.4.21.39, 3.4.21.4, 3.4.21.41, 3.4.21.42, 3.4.21.43, 3.4.21.45, 3.4.21.46, 3.4.21.47, 3.4.21.48, 3.4.21.5, 3.4.21.53, 3.4.21.54, 3.4.21.59, 3.4.21.6, 3.4.21.61, 3.4.21.62, 3.4.21.68, 3.4.21.69, 3.4.21.7, 3.4.21.71, 3.4.21.73, 3.4.21.75, 3.4.21.78, 3.4.21.79, 3.4.21.83, 3.4.21.88, 3.4.21.9, 3.4.21.92, 3.4.21.93, 3.4.21.94), no gene assigned. PMID 1672265, 9087410, 9618465.
- CEACAM1,3,5,6 [plasma membrane] + opa proteins [cell outer membrane] → CEACAM1,3,5,6:opa proteins [plasma membrane]. CEACAM1,3,5,6 bind opa proteins, no gene assigned. PMID 9169774, 11207550, 10202129, 15130118, 8962144, 21204865.
- PTPN6,PTPN11 [cytosol] + G6B [plasma membrane] → G6B:PTPN6,PTPN11 [plasma membrane]. G6B binds PTPN6,PTPN11, no gene assigned. PMID 18955485, 23185356, 3877778, 11544253, 17186946.
- 2 ATP [cytosol] + PLA2G4A [cytosol] → 2 ADP [cytosol] + p-S505,S727-PLA2G4A [endoplasmic reticulum membrane]. Phosphorylation of cPLA2 by MAPK p38 alpha (EC 2.7.11.1, 2.7.11.28, 2.7.11.29, 2.7.11.3, 2.7.11.9), no gene assigned. PMID 8910365, 8761473, 8381049, 7592775, 7782348, 9468497.
- P2RX receptors [plasma membrane] + ATP [extracellular region] → P2X purinoreceptors:ATP [plasma membrane]. Binding of ATP to P2X receptors, no gene assigned. PMID 12907444, 10228183, 9606184.
- THPO [extracellular region] + MPL [plasma membrane] → TPO:Thrombopoietin receptor [plasma membrane]. Thrombopoietin binds the thrombopoietin receptor, no gene assigned. PMID 15518238, 8073287, 7492761, 16673285.
- Platelet dense granule membrane components [platelet dense granule membrane] → Platelet dense granule membrane components [plasma membrane]. Surface deployment of platelet dense granule membrane components, no gene assigned. PMID 1435334, 8743190, 1377048.
- Thrombin activated PAR:G12/13 (inactive) [plasma membrane] + GTP [cytosol] → Thrombin activated PAR:G12/13 (active) [plasma membrane] + GDP [cytosol]. Thrombin-activated PARs activate G12/13, no gene assigned. PMID 8290554, 19212140, 16102047, 14528298.
- GPIb-IX-V [plasma membrane] + Collagen type I fibril:vWF [extracellular region] → GpIb-IX-V:Collagen type I fibril:vWF [plasma membrane]. GPIb-IX-V binds to vWF:Collagen complex, no gene assigned. PMID 1939645, 15507277, 17624957.
- GpIb-IX-V:Collagen type I fibril:vWF [plasma membrane] + FLNA [cytosol] → GPIb-IX-V:vWF:filamin-A [plasma membrane]. GP1b-IX-V binds filamin, no gene assigned. PMID 3155520, 11700320, 10037692.
- activated thrombin (factor IIa) [extracellular region] + GpIb-IX-V:Collagen type I fibril:vWF [plasma membrane] → GP1b-IX-V complex:activated thrombin (factor IIa) [plasma membrane]. Thrombin binding to GP1b:IX:V, no gene assigned. PMID 12855811, 11084032.
- GpIb-IX-V:Collagen type I fibril:vWF [plasma membrane] + YWHAZ dimer [cytosol] → GPIb-IX-V:Collagen type I fibril:vWF:14-3-3-zeta [plasma membrane]. GP1b-IX-V binds 14-3-3-zeta, no gene assigned. PMID 8034572, 9425086, 10627461, 8631758, 17897012, 15507277.
- GPIb-IX-V:Collagen type I fibril:vWF:14-3-3-zeta [plasma membrane] → GpIb-IX-V:Collagen type I fibril:vWF [plasma membrane] + YWHAZ dimer [cytosol]. GPIb-IX-V binding to 14-3-3 zeta is reduced by shear stress, no gene assigned. PMID 2010539, 10627461, 8631758.
- SRC-1 [cytosol] + GpIb-IX-V:Collagen type I fibril:vWF [plasma membrane] → p-Y419-SRC [cytosol]. GP1b signaling involves c-Src, no gene assigned. PMID 16102041, 7523416, 14726383, 12393736, 11389024, 14656219, 12324454, 10224142.
- GPIb-IX-V:Collagen type I fibril:vWF:14-3-3-zeta [plasma membrane] + PIK3R1 [cytosol] → GPIb-IX-V:vWF:14-3-3-zeta:p85 [plasma membrane]. GP1b-IX-V:13-3-3-zeta complexes with p85 PI3K, no gene assigned. PMID 10887121, 16102041.
- AAMP [cytosol] + TBXA2R-alpha,TBXA2R-beta [plasma membrane] → TBXA2R-alpha,TBXA2R-beta:AAMP [plasma membrane]. AAMP binds to TBXA2R, no gene assigned. PMID 21172430.
- H2O [cytosol] + PAF [endoplasmic reticulum membrane] → lyso-PAF [endoplasmic reticulum membrane] + CH3COO- [cytosol]. PAFAH2 hydrolyses PAF to lyso-PAF and acetate (EC 3.1.1.47), no gene assigned. PMID 9494101, 21882811, 25707358.
- FYN [cytosol] + GP VI : FceRI gamma dimer [plasma membrane] + LYN [cytosol] → GPVI:FceRI gamma:FYN:LYN [plasma membrane]. GPVI binds Fyn and Lyn, no gene assigned. PMID 11943772.
- Collagen type I fibril [extracellular region] + GPVI:FceRI gamma:FYN:LYN [plasma membrane] → GPVI:FceRI gamma:FYN:LYN:Collagen type I [plasma membrane]. Binding of GPVI:Fc Epsilon R1 gamma receptor complex with collagen, no gene assigned. PMID 9295288, 19065783.
- 2 ATP [cytosol] + GPVI:FceRI gamma:FYN:LYN:Collagen type I [plasma membrane] → 2 ADP [cytosol] + GPVI:phosphorylated Fc Epsilon R1 gamma:FYN:LYN:Collagen type I [plasma membrane]. Fyn/Lyn-mediated phosphorylation of FcR1 gamma (EC 2.7.10.2), no gene assigned. PMID 9028946.
- GPVI:phosphorylated Fc Epsilon R1 gamma:FYN:LYN:Collagen type I [plasma membrane] + SYK [cytosol] → GPVI:phosphorylated Fc Epsilon R1 gamma:FYN:LYN:Collagen type I:SYK [plasma membrane]. Binding of Syk tyrosine kinase, no gene assigned. PMID 10669724.
- ATP [cytosol] + GPVI:phosphorylated Fc Epsilon R1 gamma:FYN:LYN:Collagen type I:SYK [plasma membrane] → ADP [cytosol] + GPVI:phosphorylated Fc Epsilon R1 gamma:FYN:LYN:Collagen type I:p-Y348-SYK [plasma membrane]. SYK autophosphorylates (EC 2.7.10.2), no gene assigned. PMID 19409513, 11481033, 1874735, 18818202, 18955485, 9099676.
- GPVI:phosphorylated Fc Epsilon R1 gamma:FYN:LYN:Collagen type I:p-Y348-SYK [plasma membrane] → p-Y348-SYK [cytosol] + GPVI:phosphorylated Fc Epsilon R1 gamma:FYN:LYN:Collagen type I [plasma membrane]. p-Y348-SYK dissociates, no gene assigned. PMID 8617742, 18689684, 9099676.
- GPVI:phosphorylated Fc Epsilon R1 gamma:FYN:LYN:Collagen type I:SYK [plasma membrane] → PI3K beta [cytosol] + PI3K gamma [cytosol]. GPVI stimulates PI3K beta, gamma, no gene assigned. PMID 19700402, 9852111, 19515725.
- p21 RAS:GDP [plasma membrane] + GTP [cytosol] → GDP [cytosol] + p21 RAS:GTP [plasma membrane]. Sos-mediated nucleotide exchange of Ras (Tie2 receptor:Grb2:Sos), no gene assigned. PMID 9690470, 25371820.
- RAP1:GDP [plasma membrane] + GTP [cytosol] → GDP [cytosol] + RAP1:GTP [plasma membrane]. Activation of Rap1 by membrane-associated GEFs, no gene assigned. PMID 15469846, 16757337, 15334074, 16076873, 12585966.
- PI(4,5)P2 [plasma membrane] + APBB1IP [cytosol] + RAP1:GTP [plasma membrane] → Rap1-GTP:PIP2:RIAM [plasma membrane]. Translocation of RIAM to plasma membrane, no gene assigned. PMID 17624957, 15469846, 16757337, 18434644, 12585966.
- Rap1-GTP:PIP2:RIAM [plasma membrane] + TLN1 [cytosol] → Talin:RIAM complex [plasma membrane]. Activation of Talin, no gene assigned. PMID 17624957, 18434644, 16102045, 12585966.
- Prostacyclin:prostacyclin receptor:Gs (inactive) [plasma membrane] + GTP [cytosol] → Prostacyclin:prostacyclin receptor:G-protein Gs (active) [plasma membrane] + GDP [plasma membrane]. Gs activation by prostacyclin receptor, no gene assigned. PMID 15980156.
- Prostacyclin:prostacyclin receptor:G-protein Gs (active) [plasma membrane] → G-protein beta-gamma complex [plasma membrane] + PTGIR [plasma membrane] + PGI2 [extracellular region] + G alpha (s):GTP [plasma membrane]. Dissociation of the Prostacyclin receptor:Gs complex, no gene assigned. PMID 3141418, 18577758, 8736705.
- PTGIR [plasma membrane] + PGI2 [extracellular region] → PTGIR:PGI2 [plasma membrane]. IP receptor can bind prostacyclin, no gene assigned. PMID 7512962, 7514139, 7532011, 2474350, 12446735.
- PTGIR agonists [extracellular region] + PTGIR [plasma membrane] → PTGIR:PTGIR agonists [plasma membrane]. PTGIR binds PTGIR agonists, no gene assigned. PMID 22480736, 10634944, 17545310, 33801460, 33679065, 32362477.
- TEK [plasma membrane] + ANGPT2 [extracellular region] → ANGPT2:TEK [plasma membrane]. Interaction of Tie2 with Ang2, no gene assigned. PMID 15893672, 16895971.
- PPIL2 [Golgi lumen] + BSG [Golgi membrane] → CyP60 complexed with Basigin [Golgi membrane]. CyP60 chaperones Basigin, no gene assigned. PMID 15946952.
- 2 ATP [cytosol] + PECAM1 [plasma membrane] → p-Y663,Y686-PECAM1(27-?) [plasma membrane] + 2 ADP [cytosol]. PECAM1 is phosphorylated, no gene assigned. PMID 12775720, 12689916.
- p-Y663,Y686-PECAM1(27-?) [plasma membrane] + INPP5D [cytosol] → PECAM-1:SHIP1 complex [plasma membrane]. Interaction of PECAM-1 and SHIP, no gene assigned. PMID 10350061.
- p-Y663,Y686-PECAM1(27-?) [plasma membrane] + PTPN11 [cytosol] → PECAM-1:SHP-2 complex [plasma membrane]. Interaction of PECAM-1 and SHP-2, no gene assigned. PMID 9054388.
- p-Y663,Y686-PECAM1(27-?) [plasma membrane] + PLCG1 [cytosol] → PECAM-1:PLC gamma1 complex [plasma membrane]. Interaction of PECAM-1 and PLC gamma1, no gene assigned. PMID 10350061.
- p-Y663,Y686-PECAM1(27-?) [plasma membrane] + PP2A [cytosol] → p-PECAM:PP2A [plasma membrane]. PECAM-1 binds PP2A, no gene assigned. PMID 12775720.
- p-Y663,Y686-PECAM1(27-?) [plasma membrane] + PTPN6 [cytosol] → PECAM-1:SHP-1 complex [plasma membrane]. Interaction of PECAM-1 and SHP-1, no gene assigned. PMID 9774457, 10350061.
- Platelet dense granule content [platelet dense granule lumen] → Platelet dense granule content [extracellular region]. Exocytosis of platelet dense granule content, no gene assigned. PMID 1435334, 4426930, 19073150, 4809565, 4132863.
- Integrin alpha5beta1 [plasma membrane] + FN1 dimer [extracellular region] + Mn2+ [extracellular region] → Integrin alpha5beta1:FN1 dimer [plasma membrane]. Integrin alpha5beta1 binds FN1 dimer, no gene assigned. PMID 16258728, 8314844, 17167768, 15721307, 7587632, 7626807, 20690820, 12415008, 10801899, 1677003, 8565074, 19285555, 2380248, 9159220, 1532572.
- MMP1(100-469) [extracellular region] + BSG [plasma membrane] → BSG:MMP1(100-469) [plasma membrane]. Basigin binds Matrix metalloproteinase-1, no gene assigned. PMID 10706100.
- RAP1:GDP [plasma membrane] + GTP [cytosol] → GDP [cytosol] + RAP1:GTP [plasma membrane]. Activation of Rap1 by cytosolic GEFs, no gene assigned. PMID 15469846, 16757337, 15334074, 16076873, 12585966.
- Type-I IFN genes [nucleoplasm] → IFN alpha/beta (IFNA/B) [extracellular region]. Expression of Interferon-alpha and beta, no gene assigned. PMID 20627800, 2475256.
- vorapaxar [extracellular region] + pro-F2R [plasma membrane] → pro-F2R:vorapaxar [plasma membrane]. pro-F2R binds vorapaxar, no gene assigned. PMID 20670195, 19715408, 32639031.
- 2 ATP [cytosol] + LAT [plasma membrane] → p-Y200,Y220-LAT [plasma membrane] + 2 ADP [cytosol]. Syk/Lck phosphorylate LAT (EC 2.7.10.2), no gene assigned. PMID 16938345, 16102042, 11901197.
- GPIb-IX-V [plasma membrane] + factor XI [extracellular region] → factor XI:GPIb-IX-V complex [plasma membrane]. factor XI + platelet glycoprotein (GP) Ib:IX:V complex -> factor XI:platelet glycoprotein (GP) Ib:IX:V complex, no gene assigned. PMID 3017409, 15317813, 33471623, 29223926, 29619369, 19661487, 12944405, 24118982, 15375170, 11307829, 39158072, 36940715, 18441012, 12167623, 20110423, 21976677, 28148841.
- PI(4,5)P2 [plasma membrane] + ATP [cytosol] → ADP [cytosol] + PI(3,4,5)P3 [plasma membrane]. PI3K alpha, beta, gamma convert PIP2 to PIP3 (EC 2.7.1.153), no gene assigned. PMID 7624799, 8246984, 17371249, 9759495.
- VAV1,2,3 [cytosol] + PI(3,4,5)P3 [plasma membrane] → PIP3:VAV1,2,3 [plasma membrane]. PI(3,4,5)P3 binds VAV1,2,3, no gene assigned. PMID 9438848.
- PDPK1 [cytosol] + PI(3,4,5)P3 [plasma membrane] → PDPK1:PIP3 [plasma membrane]. PIP3 recruits PDPK1 to the membrane, no gene assigned. PMID 9895304.
- PRKCZ [cytosol] + PDPK1:PIP3 [plasma membrane] → PDPK1:PIP3:PRKCZ [plasma membrane]. PDPK1 binds PRKCZ, no gene assigned. PMID 9768361, 11825911.
- ATP [cytosol] + PDPK1:PIP3:PRKCZ [plasma membrane] → ADP [cytosol] + PDPK1:PIP3:p-T410-PRKCZ [plasma membrane]. PDPK1 activates PRKCZ (EC 2.7.11.1), no gene assigned. PMID 9768361.
- ITGA4:ITGB1 [plasma membrane] + natalizumab [extracellular region] → ITGA4:ITGB1:natalizumab [plasma membrane]. ITGA4:ITGB1 binds natalizumab, no gene assigned. PMID 15851719, 15293871.
- LDL [extracellular region] + LRP8 [plasma membrane] → LDL:LRP8 [plasma membrane]. LDL binds to LRP8, no gene assigned. PMID 15459198, 1411543.
- LDL:LRP8 [plasma membrane] + FGR [cytosol] → LDL:LRP8:FGR [plasma membrane]. FGR binds LDL:LRP8, no gene assigned. PMID 15459198.
- ATP [cytosol] + LDL:LRP8:FGR [plasma membrane] → ADP [cytosol] + LDL:p-LRP8:FGR [plasma membrane]. FGR binds and phosphorylates LRP8 (EC 2.7.10.2), no gene assigned. PMID 15459198.
- F9(29-461) [endoplasmic reticulum lumen] → 12xCbxE-3D-F9(47-461) [extracellular region]. FIX is secreted, no gene assigned. PMID 8148489, 3733688, 8473289, 659613, 3262057, 24112220, 8679578, 2994716, 7547952, 12617985, 9201971, 8855310, 12070021, 836809, 31624106, 9748333, 15219198, 39285704, 7667813, 20004170, 33758337, 3684602, 1400370, 1278421, 6329734, 18449413, 38072379, 1188846, 33780107, 9007991, 37164314.
- TF:FVIIa [plasma membrane] + 12xCbxE-3D-F9(47-461) [extracellular region] → TF:FVIIa:FIXa [plasma membrane] + factor IX activation peptide [extracellular region]. TF:FVIIa+FIX -> TF:FVIIa:FIXa + FIX activation peptide (TF:F7a catalyst) (EC 3.4.21.1, 3.4.21.10, 3.4.21.102, 3.4.21.20, 3.4.21.21, 3.4.21.22, 3.4.21.26, 3.4.21.27, 3.4.21.34, 3.4.21.35, 3.4.21.36, 3.4.21.38, 3.4.21.39, 3.4.21.4, 3.4.21.41, 3.4.21.42, 3.4.21.43, 3.4.21.45, 3.4.21.46, 3.4.21.47, 3.4.21.48, 3.4.21.5, 3.4.21.53, 3.4.21.54, 3.4.21.59, 3.4.21.6, 3.4.21.61, 3.4.21.62, 3.4.21.68, 3.4.21.69, 3.4.21.7, 3.4.21.71, 3.4.21.73, 3.4.21.75, 3.4.21.78, 3.4.21.79, 3.4.21.83, 3.4.21.88, 3.4.21.9, 3.4.21.92, 3.4.21.93, 3.4.21.94), no gene assigned. PMID 2040636, 2248955, 271951, 659613, 22961984, 7929250, 2994716, 8598903, 14963035, 14722079, 31537632, 15634274, 10858285, 12529356, 11723140, 22652793, 16757484.
- TF:FVIIa:FIXa [plasma membrane] → factor IXa [extracellular region] + TF:FVIIa [plasma membrane]. TF:FVIIa:FIXa ->TF:FVIIa + FIXa, no gene assigned. PMID 2248955, 22652793, 8578528.
- Ca2+ [extracellular region] + TF:FVIIa [plasma membrane] + factor X [extracellular region] → factor X activation peptide [extracellular region] + TF:FVIIa:FXa [plasma membrane]. TF:FVIIa+FX -> TF:FVIIa:FXa + FX activation peptide (TF:F7a catalyst) (EC 3.4.21.1, 3.4.21.10, 3.4.21.102, 3.4.21.20, 3.4.21.21, 3.4.21.22, 3.4.21.26, 3.4.21.27, 3.4.21.34, 3.4.21.35, 3.4.21.36, 3.4.21.38, 3.4.21.39, 3.4.21.4, 3.4.21.41, 3.4.21.42, 3.4.21.43, 3.4.21.45, 3.4.21.46, 3.4.21.47, 3.4.21.48, 3.4.21.5, 3.4.21.53, 3.4.21.54, 3.4.21.59, 3.4.21.6, 3.4.21.61, 3.4.21.62, 3.4.21.68, 3.4.21.69, 3.4.21.7, 3.4.21.71, 3.4.21.73, 3.4.21.75, 3.4.21.78, 3.4.21.79, 3.4.21.83, 3.4.21.88, 3.4.21.9, 3.4.21.92, 3.4.21.93, 3.4.21.94), no gene assigned. PMID 6980899, 3527261, 3275472, 11438726, 2248955, 14750502, 20156644, 1932002, 31003762, 8900128, 14756558, 17200119, 35853076, 33893900, 8598903, 21622226, 33917935, 3488776, 25403348, 22652793, 16757484, 14579355, 8639673, 3261869.
- TF:FVIIa:FXa [plasma membrane] + TFPIα:FV intermediate:PROS1 [extracellular region] → TFPIα:FV inremediate:PROS1:TF:FVIIa:FXa [plasma membrane]. TFPIα:FV intermediate:PROS1 binds TF:FVIIa:FXa, no gene assigned. PMID 30046712, 2271516, 23839295, 24620349, 22405586, 24127605, 12835228, 25163770, 22144186, 16246254, 23347185, 9468488, 22201743, 39259668, 35279938, 22563084.
- TF:FVIIa:FXa [plasma membrane] → TF:FVIIa [plasma membrane] + factor Xa [extracellular region]. TF:FVIIa:FXa ->TF:FVIIa + FXa, no gene assigned. PMID 22652793, 8578528, 11438726, 14750502, 20156644, 14579355.
- SERPINC1:HSPGs [plasma membrane] + factor Xa [extracellular region] → FXa:SERPINC1:HS [plasma membrane]. FXa binds SERPINC1:HS, no gene assigned. PMID 12907439, 16619025, 16618121, 25331949, 32780936.
- factor Va [extracellular region] + factor Xa [extracellular region] → FVa:FXa [plasma membrane]. factor Va + factor Xa -> Va:Xa complex (prothrombinase), no gene assigned. PMID 3052293, 31102425, 12570161, 12384508, 19378973, 35427420, 36349261, 14750502, 22707727, 30919939, 12379114, 17553804, 34894064, 24014022, 14697207, 18457426, 38766652, 15670043, 18587009, 1525472, 33252728, 2322551, 39142600, 18502757, 23817575, 12163491, 35440201, 14982929, 28782177, 12070020, 22652793, 14579355, 33684942, 19765210, 21555742.